# Biosynthesis of cofactors - Lederbergia lenta
KEGG pathway blen01240
Organism: Lederbergia lenta (Prokaryotes > Bacteria > Bacilli > Lederbergia)
The steps and any description are KEGG's general ones. This genome's genes are matched to them by orthology.
Class: Pathway map

Menaquinone biosynthesis, chorismate (+ polyprenyl-PP) => menaquinol (module M00116, complete in this genome)
1) Chorismate <=> Isochorismate (R01717, EC 5.4.4.2). Catalysed by menaquinone-specific isochorismate synthase: menF (NCTC4824_03199).
2) Isochorismate => 2-Succinyl-5-enolpyruvyl-6-hydroxy-3-cyclohexene-1-carboxylate. Isochorismate + 2-Oxoglutarate <=> 2-Succinyl-5-enolpyruvyl-6-hydroxy-3-cyclohexene-1-carboxylate + CO2 (R08165, EC 2.2.1.9). Catalysed by 2-succinyl-5-enolpyruvyl-6-hydroxy-3-cyclohexene-1-carboxylate synthase: menD (NCTC4824_03198).
3) 2-Succinyl-5-enolpyruvyl-6-hydroxy-3-cyclohexene-1-carboxylate => (1R,6R)-6-Hydroxy-2-succinylcyclohexa-2,4-diene-1-carboxylate. 2-Succinyl-5-enolpyruvyl-6-hydroxy-3-cyclohexene-1-carboxylate <=> (1R,6R)-6-Hydroxy-2-succinylcyclohexa-2,4-diene-1-carboxylate + Pyruvate (R08166, EC 4.2.99.20). Catalysed by 2-succinyl-6-hydroxy-2,4-cyclohexadiene-1-carboxylate synthase: menH (NCTC4824_03197).
4) (1R,6R)-6-Hydroxy-2-succinylcyclohexa-2,4-diene-1-carboxylate => 2-Succinylbenzoate. 2-Succinylbenzoate + H2O <=> (1R,6R)-6-Hydroxy-2-succinylcyclohexa-2,4-diene-1-carboxylate (R04031, EC 4.2.1.113). Catalysed by o-succinylbenzoate synthase: menC (NCTC4824_00522).
5) 2-Succinylbenzoate => 2-Succinylbenzoyl-CoA. ATP + 2-Succinylbenzoate + CoA <=> AMP + Diphosphate + 2-Succinylbenzoyl-CoA (R04030, EC 6.2.1.26). Catalysed by o-succinylbenzoate---CoA ligase: menE (NCTC4824_03195).
6) 2-Succinylbenzoyl-CoA => 1,4-Dihydroxy-2-naphthoyl-CoA. 2-Succinylbenzoyl-CoA <=> 1,4-Dihydroxy-2-naphthoyl-CoA + H2O (R07263, EC 4.1.3.36). Catalysed by naphthoate synthase: menB (NCTC4824_03196).
7) 1,4-Dihydroxy-2-naphthoyl-CoA => 1,4-Dihydroxy-2-naphthoate. 1,4-Dihydroxy-2-naphthoyl-CoA + H2O <=> 1,4-Dihydroxy-2-naphthoate + CoA (R07262, EC 3.1.2.28). Catalysed by 1,4-dihydroxy-2-naphthoyl-CoA hydrolase: NCTC4824_03287.
8) 1,4-Dihydroxy-2-naphthoate + all-trans-Polyprenyl diphosphate => Demethylmenaquinol. all-trans-Polyprenyl diphosphate + 1,4-Dihydroxy-2-naphthoate <=> Demethylmenaquinol + Diphosphate + CO2 (R10757, EC 2.5.1.74). Catalysed by 1,4-dihydroxy-2-naphthoate polyprenyltransferase: menA_1 (NCTC4824_02908), menA_2 (NCTC4824_03200).
9) Demethylmenaquinol => Menaquinol. Demethylmenaquinol + S-Adenosyl-L-methionine <=> Menaquinol + S-Adenosyl-L-homocysteine (R09736, EC 2.1.1.163). Catalysed by demethylmenaquinone methyltransferase / 2-methoxy-6-polyprenyl-1,4-benzoquinol methylase: ubiE_1 (NCTC4824_01942).

Heme biosynthesis, bacteria, glutamyl-tRNA => coproporphyrin III => heme (module M00926, complete in this genome)
1) L-Glutamyl-tRNA(Glu) => (S)-4-Amino-5-oxopentanoate. L-Glutamyl-tRNA(Glu) + NADPH + H+ <=> (S)-4-Amino-5-oxopentanoate + tRNA(Glu) + NADP+ (R04109, EC 1.2.1.70). Catalysed by glutamyl-tRNA reductase: hemA (NCTC4824_01529).
2) (S)-4-Amino-5-oxopentanoate => 5-Aminolevulinate. 5-Aminolevulinate <=> (S)-4-Amino-5-oxopentanoate (R02272, EC 5.4.3.8). Catalysed by glutamate-1-semialdehyde 2,1-aminomutase: hemL (NCTC4824_01534), gsaB (NCTC4824_03124).
3) 5-Aminolevulinate => Porphobilinogen. 2 5-Aminolevulinate <=> Porphobilinogen + 2 H2O (R00036, EC 4.2.1.24). Catalysed by porphobilinogen synthase: hemB (NCTC4824_01533).
4) Porphobilinogen => Hydroxymethylbilane. 4 Porphobilinogen + H2O <=> Hydroxymethylbilane + 4 Ammonia (R00084, EC 2.5.1.61). Catalysed by hydroxymethylbilane synthase: hemC (NCTC4824_01531).
5) Hydroxymethylbilane => Uroporphyrinogen III. Hydroxymethylbilane <=> Uroporphyrinogen III + H2O (R03165, EC 4.2.1.75). Catalysed by uroporphyrinogen-III synthase: NCTC4824_01532; uroporphyrinogen III methyltransferase / synthase: cysG_1 (NCTC4824_00847).
6) Uroporphyrinogen III => Coproporphyrinogen III. Uroporphyrinogen III <=> Coproporphyrinogen III + 4 CO2 (R03197, EC 4.1.1.37). Catalysed by uroporphyrinogen decarboxylase: hemE (NCTC4824_03027).
7) Coproporphyrinogen III => Coproporphyrin III. Coproporphyrinogen III + 3 Oxygen <=> Coproporphyrin III + 3 Hydrogen peroxide (R04178, EC 1.3.3.15). Catalysed by protoporphyrinogen/coproporphyrinogen III oxidase: hemY (NCTC4824_03025).
8) Coproporphyrin III => Fe-coproporphyrin III. Fe-coproporphyrin III + 2 H+ <=> Coproporphyrin III + Fe2+ (R11329, EC 4.99.1.9). Catalysed by protoporphyrin/coproporphyrin ferrochelatase: hemH (NCTC4824_03026).
9) Fe-coproporphyrin III => Heme. Fe-coproporphyrin III + 2 Hydrogen peroxide <=> Heme + 2 CO2 + 4 H2O (R11522, EC 1.3.98.5). Catalysed by hydrogen peroxide-dependent heme synthase: NCTC4824_03925.

Siroheme biosynthesis, glutamyl-tRNA => siroheme (module M00846, complete in this genome)
1) L-Glutamyl-tRNA(Glu) => (S)-4-Amino-5-oxopentanoate. Reaction R04109 (hemA), as in step 1 of module M00926.
2) (S)-4-Amino-5-oxopentanoate => 5-Aminolevulinate. Reaction R02272 (hemL, gsaB), as in step 2 of module M00926.
3) 5-Aminolevulinate => Porphobilinogen. Reaction R00036 (hemB), as in step 3 of module M00926.
4) Porphobilinogen => Hydroxymethylbilane. Reaction R00084 (hemC), as in step 4 of module M00926.
5) Hydroxymethylbilane => Uroporphyrinogen III. Reaction R03165 (NCTC4824_01532, cysG_1), as in step 5 of module M00926.
6) Uroporphyrinogen III => Precorrin 2. 2 S-Adenosyl-L-methionine + Uroporphyrinogen III <=> 2 S-Adenosyl-L-homocysteine + Precorrin 2 (R03194, EC 2.1.1.107). Catalysed by uroporphyrin-III C-methyltransferase: cysG_2 (NCTC4824_02181); uroporphyrinogen III methyltransferase / synthase: cysG_1.
7) Precorrin 2 => Sirohydrochlorin. Precorrin 2 + NAD+ <=> Sirohydrochlorin + NADH + H+ (R03947, EC 1.3.1.76). Catalysed by precorrin-2 dehydrogenase: sirC (NCTC4824_00849).
8) Sirohydrochlorin => Siroheme. Siroheme + 2 H+ <=> Fe2+ + Sirohydrochlorin (R02864, EC 4.99.1.4). Catalysed by sirohydrochlorin ferrochelatase: cbiX (NCTC4824_00848), sirB (NCTC4824_02182).

Tetrahydrofolate biosynthesis, GTP => THF (module M00126, complete in this genome)
1) GTP => Formamidopyrimidine nucleoside triphosphate. GTP + H2O <=> Formamidopyrimidine nucleoside triphosphate (R00428, EC 3.5.4.16). Catalysed by GTP cyclohydrolase IA: folE (NCTC4824_01939).
2) Formamidopyrimidine nucleoside triphosphate => 2,5-Diaminopyrimidine nucleoside triphosphate. Formamidopyrimidine nucleoside triphosphate + H2O <=> 2,5-Diaminopyrimidine nucleoside triphosphate + Formate (R05046, EC 3.5.4.16). Catalysed by GTP cyclohydrolase IA: folE.
3) 2,5-Diaminopyrimidine nucleoside triphosphate <=> 2,5-Diamino-6-(5'-triphosphoryl-3',4'-trihydroxy-2'-oxopentyl)-amino-4-oxopyrimidine (R05048, EC 3.5.4.16). Catalysed by GTP cyclohydrolase IA: folE.
4) 2,5-Diamino-6-(5'-triphosphoryl-3',4'-trihydroxy-2'-oxopentyl)-amino-4-oxopyrimidine => 7,8-Dihydroneopterin 3'-triphosphate. 7,8-Dihydroneopterin 3'-triphosphate + H2O <=> 2,5-Diamino-6-(5'-triphosphoryl-3',4'-trihydroxy-2'-oxopentyl)-amino-4-oxopyrimidine (R04639, EC 3.5.4.16). Catalysed by GTP cyclohydrolase IA: folE.
5) 7,8-Dihydroneopterin 3'-triphosphate => Dihydroneopterin phosphate. Reaction R04638. No gene is listed for this step.
6) Dihydroneopterin phosphate => 7,8-Dihydroneopterin. Reaction R04621. No gene is listed for this step.
Alternative to steps 5-6: 7,8-Dihydroneopterin 3'-triphosphate => 7,8-Dihydroneopterin. 7,8-Dihydroneopterin 3'-triphosphate + 3 H2O <=> 7,8-Dihydroneopterin + 3 Orthophosphate (R04620, EC 3.1.3.1). Catalysed by alkaline phosphatase: phoA (NCTC4824_02889).
7) 7,8-Dihydroneopterin => 6-(Hydroxymethyl)-7,8-dihydropterin. 7,8-Dihydroneopterin <=> Glycolaldehyde + 6-(Hydroxymethyl)-7,8-dihydropterin (R03504, EC 4.1.2.25). Catalysed by 7,8-dihydroneopterin aldolase/epimerase/oxygenase: folB (NCTC4824_00085).
8) 6-(Hydroxymethyl)-7,8-dihydropterin => 6-Hydroxymethyl-7,8-dihydropterin diphosphate. ATP + 6-(Hydroxymethyl)-7,8-dihydropterin <=> AMP + 6-Hydroxymethyl-7,8-dihydropterin diphosphate (R03503, EC 2.7.6.3). Catalysed by 2-amino-4-hydroxy-6-hydroxymethyldihydropteridine diphosphokinase: folK (NCTC4824_00086).
9) From the product of step 7: 6-(Hydroxymethyl)-7,8-dihydropterin => Dihydropteroate. 6-(Hydroxymethyl)-7,8-dihydropterin + 4-Aminobenzoate <=> Dihydropteroate + H2O (R03066, EC 2.5.1.15). Catalysed by dihydropteroate synthase: folP (NCTC4824_00084).
10) From the product of step 8: 6-Hydroxymethyl-7,8-dihydropterin diphosphate => Dihydropteroate. 6-Hydroxymethyl-7,8-dihydropterin diphosphate + 4-Aminobenzoate <=> Diphosphate + Dihydropteroate (R03067, EC 2.5.1.15). Catalysed by dihydropteroate synthase: folP.
11) Dihydropteroate => Dihydrofolate. ATP + Dihydropteroate + L-Glutamate <=> ADP + Orthophosphate + Dihydrofolate (R02237, EC 6.3.2.12, 6.3.2.17). Catalysed by dihydrofolate synthase / folylpolyglutamate synthase: fgs (NCTC4824_01540).
12) Dihydrofolate <=> Tetrahydrofolate. Tetrahydrofolate + NAD+ <=> Dihydrofolate + NADH + H+ (R00936, EC 1.5.1.3). Catalysed by dihydrofolate reductase: dfrD (NCTC4824_02021). Alternatively: Tetrahydrofolate + NADP+ <=> Dihydrofolate + NADPH + H+ (R00939, EC 1.5.1.3). Catalysed by dihydrofolate reductase: dfrD.

Pyrimidine ribonucleotide biosynthesis, UMP => UDP/UTP,CDP/CTP (module M00052, complete in this genome)
1) UMP <=> UDP. ATP + UMP <=> ADP + UDP (R00158, EC 2.7.4.22). Catalysed by uridylate kinase: pyrH (NCTC4824_02638).
2) UDP <=> UTP. ATP + UDP <=> ADP + UTP (R00156, EC 2.7.4.6). Catalysed by nucleoside-diphosphate kinase: ndk (NCTC4824_01944).
3) UTP => CTP. ATP + UTP + Ammonia <=> ADP + Orthophosphate + CTP (R00571, EC 6.3.4.2). Catalysed by CTP synthase: pyrG (NCTC4824_03899). Alternatively: ATP + UTP + L-Glutamine + H2O <=> ADP + Orthophosphate + CTP + L-Glutamate (R00573, EC 6.3.4.2). Catalysed by CTP synthase: pyrG.
4) CTP <=> CDP. ATP + CDP <=> ADP + CTP (R00570, EC 2.7.4.6). Catalysed by nucleoside-diphosphate kinase: ndk.

NAD biosynthesis, aspartate => quinolinate => NAD (module M00115, complete in this genome)
1) L-Aspartate => Iminoaspartate. L-Aspartate + Oxygen <=> Iminoaspartate + Hydrogen peroxide (R00481, EC 1.4.3.16). Catalysed by L-aspartate oxidase: nadB (NCTC4824_02214).
2) Iminoaspartate => Quinolinate. Quinolinate + 2 H2O + Orthophosphate <=> Iminoaspartate + Glycerone phosphate (R04292, EC 2.5.1.72). Catalysed by quinolinate synthase: nadA (NCTC4824_02212).
3) Quinolinate => Nicotinate D-ribonucleotide. Nicotinate D-ribonucleotide + Diphosphate + CO2 <=> Quinolinate + 5-Phospho-alpha-D-ribose 1-diphosphate (R03348, EC 2.4.2.19). Catalysed by nicotinate-nucleotide pyrophosphorylase (carboxylating): nadC (NCTC4824_02213).
4) Nicotinate D-ribonucleotide => Deamino-NAD+. ATP + Nicotinate D-ribonucleotide <=> Diphosphate + Deamino-NAD+ (R03005, EC 2.7.7.18). Catalysed by nicotinate-nucleotide adenylyltransferase: nadD (NCTC4824_01627).
5) Deamino-NAD+ => NAD+. ATP + Deamino-NAD+ + Ammonia <=> AMP + Diphosphate + NAD+ (R00189, EC 6.3.1.5). Catalysed by NAD+ synthase: nadE (NCTC4824_00883).

Pantothenate biosynthesis, valine/L-aspartate => pantothenate (module M00119, complete in this genome)
1) L-Valine <=> 3-Methyl-2-oxobutanoic acid. L-Valine + 2-Oxoglutarate <=> 3-Methyl-2-oxobutanoic acid + L-Glutamate (R01214, EC 2.6.1.42). Catalysed by branched-chain amino acid aminotransferase: ilvE_1 (NCTC4824_00488), ilvK (NCTC4824_02175).
2) 3-Methyl-2-oxobutanoic acid => 2-Dehydropantoate. 5,10-Methylenetetrahydrofolate + 3-Methyl-2-oxobutanoic acid + H2O <=> Tetrahydrofolate + 2-Dehydropantoate (R01226, EC 2.1.2.11). Catalysed by 3-methyl-2-oxobutanoate hydroxymethyltransferase: panB (NCTC4824_01965).
3) 2-Dehydropantoate => (R)-Pantoate. (R)-Pantoate + NADP+ <=> 2-Dehydropantoate + NADPH + H+ (R02472, EC 1.1.1.169). Catalysed by 2-dehydropantoate 2-reductase: panE (NCTC4824_02764).
4) New starting compound: L-Aspartate => beta-Alanine. L-Aspartate <=> beta-Alanine + CO2 (R00489, EC 4.1.1.11). Catalysed by aspartate 1-decarboxylase: panD (NCTC4824_01967).
5) (R)-Pantoate + beta-Alanine => Pantothenate. ATP + (R)-Pantoate + beta-Alanine <=> AMP + Diphosphate + Pantothenate (R02473, EC 6.3.2.1). Catalysed by pantoate--beta-alanine ligase: panC (NCTC4824_01966).

Coenzyme A biosynthesis, pantothenate => CoA (module M00120, complete in this genome)
1) Pantothenate => D-4'-Phosphopantothenate. ATP + Pantothenate <=> ADP + D-4'-Phosphopantothenate (R03018, EC 2.7.1.33). Catalysed by type III pantothenate kinase: coaX (NCTC4824_00081).
2) D-4'-Phosphopantothenate => (R)-4'-Phosphopantothenoyl-L-cysteine. CTP + D-4'-Phosphopantothenate + L-Cysteine <=> CMP + Diphosphate + (R)-4'-Phosphopantothenoyl-L-cysteine (R04231, EC 6.3.2.5). Catalysed by phosphopantothenoylcysteine decarboxylase / phosphopantothenate---cysteine ligase: coaBC (NCTC4824_02716).
3) (R)-4'-Phosphopantothenoyl-L-cysteine => Pantetheine 4'-phosphate. (R)-4'-Phosphopantothenoyl-L-cysteine <=> Pantetheine 4'-phosphate + CO2 (R03269, EC 4.1.1.36). Catalysed by phosphopantothenoylcysteine decarboxylase / phosphopantothenate---cysteine ligase: coaBC.
4) Pantetheine 4'-phosphate => Dephospho-CoA. ATP + Pantetheine 4'-phosphate <=> Diphosphate + Dephospho-CoA (R03035, EC 2.7.7.3). Catalysed by pantetheine-phosphate adenylyltransferase: coaD (NCTC4824_02775).
5) Dephospho-CoA => CoA. ATP + Dephospho-CoA <=> ADP + CoA (R00130, EC 2.7.1.24). Catalysed by dephospho-CoA kinase: coaE (NCTC4824_01407).

Lipoic acid biosynthesis, animals and bacteria, octanoyl-ACP => dihydrolipoyl-H => dihydrolipoyl-E2 (module M00883, complete in this genome)
1) Octanoyl-[acp] => [Glycine cleavage system H]-N6-octanoyl-L-lysine. Octanoyl-[acp] + Glycine cleavage system H <=> [Glycine cleavage system H]-N6-octanoyl-L-lysine + Acyl-carrier protein (R12428, EC 2.3.1.181). Catalysed by lipoyl(octanoyl) transferase: lipM (NCTC4824_00345).
2) [Glycine cleavage system H]-N6-octanoyl-L-lysine => Dihydrolipoylprotein. [Glycine cleavage system H]-N6-octanoyl-L-lysine + [Fe-S] cluster scaffold protein carrying a [4Fe-4S]2+ cluster + 2 S-Adenosyl-L-methionine + 2 Reduced [2Fe-2S] ferredoxin + 8 H+ <=> Dihydrolipoylprotein + [Fe-S] cluster scaffold protein + 2 Hydrogen sulfide + 4 Fe2+ + 2 L-Methionine + 2 5'-Deoxyadenosine + 2 Oxidized [2Fe-2S] ferredoxin (R12424, EC 2.8.1.8). Catalysed by lipoyl synthase: lipA (NCTC4824_00344).
3) Dihydrolipoylprotein => Enzyme N6-(dihydrolipoyl)lysine. Dihydrolipoylprotein + Lipoyl-carrier protein E2 <=> Glycine cleavage system H + Enzyme N6-(dihydrolipoyl)lysine (R12432, EC 2.3.1.204). Catalysed by lipoyl-[GcvH]:protein N-lipoyltransferase: lplA_2 (NCTC4824_03923).

Heme biosynthesis, plants and bacteria, glutamate => heme (module M00121, partly present)
1) L-Glutamate => L-Glutamyl-tRNA(Glu). tRNA(Glu) + L-Glutamate + ATP <=> L-Glutamyl-tRNA(Glu) + Diphosphate + AMP (R05578, EC 6.1.1.24). Catalysed by nondiscriminating glutamyl-tRNA synthetase: gltX (NCTC4824_00115).
2) L-Glutamyl-tRNA(Glu) => (S)-4-Amino-5-oxopentanoate. Reaction R04109 (hemA), as in step 1 of module M00926.
3) (S)-4-Amino-5-oxopentanoate => 5-Aminolevulinate. Reaction R02272 (hemL, gsaB), as in step 2 of module M00926.
4) 5-Aminolevulinate => Porphobilinogen. Reaction R00036 (hemB), as in step 3 of module M00926.
5) Porphobilinogen => Hydroxymethylbilane. Reaction R00084 (hemC), as in step 4 of module M00926.
6) Hydroxymethylbilane => Uroporphyrinogen III. Reaction R03165 (NCTC4824_01532, cysG_1), as in step 5 of module M00926.
7) Uroporphyrinogen III => Coproporphyrinogen III. Reaction R03197 (hemE), as in step 6 of module M00926.
8) Coproporphyrinogen III => Protoporphyrinogen IX. Coproporphyrinogen III + 2 S-Adenosyl-L-methionine <=> Protoporphyrinogen IX + 2 CO2 + 2 L-Methionine + 2 5'-Deoxyadenosine (R06895, EC 1.3.98.3). Catalysed by oxygen-independent coproporphyrinogen III oxidase: hemN (NCTC4824_01641).
9) Protoporphyrinogen IX => Protoporphyrin. Protoporphyrinogen IX + 3 Oxygen <=> Protoporphyrin + 3 Hydrogen peroxide (R03222, EC 1.3.3.4). Catalysed by protoporphyrinogen/coproporphyrinogen III oxidase: hemY.
10) Protoporphyrin => Heme. Protoporphyrin + Fe2+ <=> Heme + 2 H+ (R00310, EC 4.98.1.1). Catalysed by protoporphyrin/coproporphyrin ferrochelatase: hemH.

Riboflavin biosynthesis, plants and bacteria, GTP => riboflavin/FMN/FAD (module M00125, partly present)
1) GTP => 2,5-Diamino-6-(5-phospho-D-ribosylamino)pyrimidin-4(3H)-one. GTP + 4 H2O <=> Formate + 2,5-Diamino-6-(5-phospho-D-ribosylamino)pyrimidin-4(3H)-one + 2 Orthophosphate (R00425, EC 3.5.4.25). Catalysed by 3,4-dihydroxy 2-butanone 4-phosphate synthase / GTP cyclohydrolase II: ribAB (NCTC4824_03064).
2) 2,5-Diamino-6-(5-phospho-D-ribosylamino)pyrimidin-4(3H)-one => 5-Amino-6-(5'-phosphoribosylamino)uracil. 2,5-Diamino-6-(5-phospho-D-ribosylamino)pyrimidin-4(3H)-one + H2O <=> 5-Amino-6-(5'-phosphoribosylamino)uracil + Ammonia (R03459, EC 3.5.4.26). Catalysed by diaminohydroxyphosphoribosylaminopyrimidine deaminase / 5-amino-6-(5-phosphoribosylamino)uracil reductase: ribD (NCTC4824_03066).
3) 5-Amino-6-(5'-phosphoribosylamino)uracil => 5-Amino-6-(5'-phospho-D-ribitylamino)uracil. 5-Amino-6-(5'-phospho-D-ribitylamino)uracil + NADP+ <=> 5-Amino-6-(5'-phosphoribosylamino)uracil + NADPH + H+ (R03458, EC 1.1.1.193). Catalysed by diaminohydroxyphosphoribosylaminopyrimidine deaminase / 5-amino-6-(5-phosphoribosylamino)uracil reductase: ribD.
4) 5-Amino-6-(5'-phospho-D-ribitylamino)uracil => 5-Amino-6-(1-D-ribitylamino)uracil. Reaction R07280. No gene is listed for this step.
5) New starting compound: D-Ribulose 5-phosphate => L-3,4-Dihydroxybutan-2-one 4-phosphate. D-Ribulose 5-phosphate <=> L-3,4-Dihydroxybutan-2-one 4-phosphate + Formate (R07281, EC 4.1.99.12). Catalysed by 3,4-dihydroxy 2-butanone 4-phosphate synthase / GTP cyclohydrolase II: ribAB.
6) 5-Amino-6-(1-D-ribitylamino)uracil + L-3,4-Dihydroxybutan-2-one 4-phosphate => 6,7-Dimethyl-8-(D-ribityl)lumazine. 5-Amino-6-(1-D-ribitylamino)uracil + L-3,4-Dihydroxybutan-2-one 4-phosphate <=> 6,7-Dimethyl-8-(D-ribityl)lumazine + 2 H2O + Orthophosphate (R04457, EC 2.5.1.78). Catalysed by 6,7-dimethyl-8-ribityllumazine synthase: ribH (NCTC4824_03063).
7) 6,7-Dimethyl-8-(D-ribityl)lumazine => Riboflavin. 2 6,7-Dimethyl-8-(D-ribityl)lumazine <=> Riboflavin + 5-Amino-6-(1-D-ribitylamino)uracil (R00066, EC 2.5.1.9). Catalysed by riboflavin synthase: ribE (NCTC4824_03065).
8) Riboflavin => FMN. ATP + Riboflavin <=> ADP + FMN (R00549, EC 2.7.1.26). Catalysed by riboflavin kinase / FMN adenylyltransferase: ribF (NCTC4824_02622).
9) FMN => FAD. ATP + FMN <=> Diphosphate + FAD (R00161, EC 2.7.7.2). Catalysed by riboflavin kinase / FMN adenylyltransferase: ribF.

Pimeloyl-ACP biosynthesis, BioC-BioH pathway, malonyl-ACP => pimeloyl-ACP (module M00572, partly present)
1) Malonyl-[acyl-carrier protein] => Malonyl-[acp] methyl ester. Reaction R09543. No gene is listed for this step.
2) Malonyl-[acp] methyl ester => 3-Ketoglutaryl-[acp] methyl ester. Malonyl-[acp] methyl ester + Malonyl-[acyl-carrier protein] <=> 3-Ketoglutaryl-[acp] methyl ester + CO2 + Acyl-carrier protein (R10115, EC 2.3.1.179). Catalysed by 3-oxoacyl-[acyl-carrier-protein] synthase II: fabF_1 (NCTC4824_00263), fabF_2 (NCTC4824_02982).
3) 3-Ketoglutaryl-[acp] methyl ester => 3-Hydroxyglutaryl-[acp] methyl ester. 3-Ketoglutaryl-[acp] methyl ester + NADPH + H+ <=> 3-Hydroxyglutaryl-[acp] methyl ester + NADP+ (R10116, EC 1.1.1.100). Catalysed by 3-oxoacyl-[acyl-carrier protein] reductase: fabG_1 (NCTC4824_01153), fabG_3 (NCTC4824_02506), fabG_4 (NCTC4824_02601), fabG_5 (NCTC4824_02700), fabG_6 (NCTC4824_03823).
4) 3-Hydroxyglutaryl-[acp] methyl ester => Enoylglutaryl-[acp] methyl ester. 3-Hydroxyglutaryl-[acp] methyl ester <=> Enoylglutaryl-[acp] methyl ester + H2O (R10117, EC 4.2.1.59). Catalysed by 3-hydroxyacyl-[acyl-carrier-protein] dehydratase: fabZ (NCTC4824_03857).
5) Enoylglutaryl-[acp] methyl ester => Glutaryl-[acp] methyl ester. Enoylglutaryl-[acp] methyl ester + NADPH + H+ <=> Glutaryl-[acp] methyl ester + NADP+ (R10118, EC 1.3.1.10). Catalysed by enoyl-[acyl-carrier protein] reductase I: fabI (NCTC4824_02962).
6) Glutaryl-[acp] methyl ester => 3-Ketopimeloyl-[acp] methyl ester. Glutaryl-[acp] methyl ester + Malonyl-[acyl-carrier protein] <=> 3-Ketopimeloyl-[acp] methyl ester + CO2 + Acyl-carrier protein (R10119, EC 2.3.1.179). Catalysed by 3-oxoacyl-[acyl-carrier-protein] synthase II: fabF_1, fabF_2.
7) 3-Ketopimeloyl-[acp] methyl ester => 3-Hydroxypimeloyl-[acp] methyl ester. 3-Ketopimeloyl-[acp] methyl ester + NADPH + H+ <=> 3-Hydroxypimeloyl-[acp] methyl ester + NADP+ (R10120, EC 1.1.1.100). Catalysed by 3-oxoacyl-[acyl-carrier protein] reductase: fabG_1, fabG_3, fabG_4, fabG_5, fabG_6.
8) 3-Hydroxypimeloyl-[acp] methyl ester => Enoylpimeloyl-[acp] methyl ester. 3-Hydroxypimeloyl-[acp] methyl ester <=> Enoylpimeloyl-[acp] methyl ester + H2O (R10121, EC 4.2.1.59). Catalysed by 3-hydroxyacyl-[acyl-carrier-protein] dehydratase: fabZ.
9) Enoylpimeloyl-[acp] methyl ester => Pimeloyl-[acyl-carrier protein] methyl ester. Enoylpimeloyl-[acp] methyl ester + NADPH + H+ <=> Pimeloyl-[acyl-carrier protein] methyl ester + NADP+ (R10122, EC 1.3.1.10). Catalysed by enoyl-[acyl-carrier protein] reductase I: fabI.
10) Pimeloyl-[acyl-carrier protein] methyl ester => Pimeloyl-[acyl-carrier protein]. Reaction R09725. No gene is listed for this step.

Thiamine biosynthesis, prokaryotes, AIR (+ DXP/glycine) => TMP/TPP (module M00895, partly present)
1) Sulfur-carrier protein => Adenylyl-[sulfur-carrier protein]. Sulfur-carrier protein + ATP <=> Adenylyl-[sulfur-carrier protein] + Diphosphate (R07459, EC 2.7.7.73). Catalysed by sulfur carrier protein ThiS adenylyltransferase: thiF (NCTC4824_01717).
2) Adenylyl-[sulfur-carrier protein] => Thiocarboxy-[sulfur-carrier protein]. [Enzyme]-S-sulfanylcysteine + Adenylyl-[sulfur-carrier protein] + Reduced acceptor <=> AMP + Thiocarboxy-[sulfur-carrier protein] + [Enzyme]-cysteine + Acceptor (R07461, EC 2.8.1.4). Catalysed by tRNA uracil 4-sulfurtransferase: thiI (NCTC4824_01362).
3) New starting compound: Glycine => Iminoglycine. Glycine + Oxygen <=> Iminoglycine + Hydrogen peroxide (R07463, EC 1.4.3.19). Catalysed by glycine oxidase: goxB (NCTC4824_01711).
4) 1-Deoxy-D-xylulose 5-phosphate + Iminoglycine + Thiocarboxy-[sulfur-carrier protein] => 2-[(2R,5Z)-2-Carboxy-4-methylthiazol-5(2H)-ylidene]ethyl phosphate. 1-Deoxy-D-xylulose 5-phosphate + Iminoglycine + Thiocarboxy-[sulfur-carrier protein] <=> 2-[(2R,5Z)-2-Carboxy-4-methylthiazol-5(2H)-ylidene]ethyl phosphate + Sulfur-carrier protein + 2 H2O (R10247, EC 2.8.1.10). Catalysed by thiazole synthase: thiG (NCTC4824_01716).
5) 2-[(2R,5Z)-2-Carboxy-4-methylthiazol-5(2H)-ylidene]ethyl phosphate <=> 2-(2-Carboxy-4-methylthiazol-5-yl)ethyl phosphate (R09977, EC 5.3.99.10). Catalysed by thiazole tautomerase (transcriptional regulator TenI): tenI (NCTC4824_01712).
6) New starting compound: Aminoimidazole ribotide => 4-Amino-2-methyl-5-(phosphooxymethyl)pyrimidine. Reaction R03472. No gene is listed for this step.
7) 4-Amino-2-methyl-5-(phosphooxymethyl)pyrimidine => 4-Amino-5-hydroxymethyl-2-methylpyrimidine diphosphate. ATP + 4-Amino-2-methyl-5-(phosphooxymethyl)pyrimidine <=> ADP + 4-Amino-5-hydroxymethyl-2-methylpyrimidine diphosphate (R04509, EC 2.7.4.7). Catalysed by hydroxymethylpyrimidine/phosphomethylpyrimidine kinase: thiD_1 (NCTC4824_02203).
8) 4-Amino-5-hydroxymethyl-2-methylpyrimidine diphosphate + 2-(2-Carboxy-4-methylthiazol-5-yl)ethyl phosphate => Thiamin monophosphate. 4-Amino-5-hydroxymethyl-2-methylpyrimidine diphosphate + 2-(2-Carboxy-4-methylthiazol-5-yl)ethyl phosphate <=> Thiamin monophosphate + Diphosphate + CO2 (R10712, EC 2.5.1.3). Catalysed by thiamine-phosphate pyrophosphorylase: thiE (NCTC4824_02205).
9) Thiamin monophosphate => Thiamin diphosphate. Reaction R00617. No gene is listed for this step.

De novo pyrimidine biosynthesis, glutamine (+ PRPP) => UMP (module M00051, partly present)
1) L-Glutamine => Carbamoyl phosphate. 2 ATP + L-Glutamine + HCO3- + H2O <=> 2 ADP + Orthophosphate + L-Glutamate + Carbamoyl phosphate (R00575, EC 6.3.5.5). Catalysed by carbamoyl-phosphate synthase large subunit: carB (NCTC4824_02382), pyrAB (NCTC4824_02726); carbamoyl-phosphate synthase small subunit: carA2 (NCTC4824_02383), carA (NCTC4824_02727).
2) Carbamoyl phosphate => N-Carbamoyl-L-aspartate. Carbamoyl phosphate + L-Aspartate <=> Orthophosphate + N-Carbamoyl-L-aspartate (R01397, EC 2.1.3.2). Catalysed by aspartate carbamoyltransferase catalytic subunit: pyrB (NCTC4824_02729).
3) N-Carbamoyl-L-aspartate => (S)-Dihydroorotate. (S)-Dihydroorotate + H2O <=> N-Carbamoyl-L-aspartate (R01993, EC 3.5.2.3). Catalysed by dihydroorotase: pyrC (NCTC4824_02728).
4) (S)-Dihydroorotate => Orotate. (S)-Dihydroorotate + NAD+ <=> Orotate + H+ + NADH (R01869, EC 1.3.1.14). Catalysed by dihydroorotate dehydrogenase electron transfer subunit: pyrK (NCTC4824_02725); dihydroorotate dehydrogenase (NAD+) catalytic subunit: pyrD (NCTC4824_02724).
5) Orotate + 5-Phospho-alpha-D-ribose 1-diphosphate => Orotidine 5'-phosphate. Orotidine 5'-phosphate + Diphosphate <=> Orotate + 5-Phospho-alpha-D-ribose 1-diphosphate (R01870, EC 2.4.2.10). Catalysed by orotate phosphoribosyltransferase: pyrE (NCTC4824_02722).
6) Orotidine 5'-phosphate => UMP. Orotidine 5'-phosphate <=> UMP + CO2 (R00965, EC 4.1.1.23). Catalysed by orotidine-5'-phosphate decarboxylase: pyrF (NCTC4824_02723).

C1-unit interconversion, prokaryotes (module M00140, partly present)
1) Tetrahydrofolate => 5,10-Methylenetetrahydrofolate. 5,10-Methylenetetrahydrofolate + Glycine + H2O <=> Tetrahydrofolate + L-Serine (R00945, EC 2.1.2.1). Catalysed by glycine hydroxymethyltransferase: glyA (NCTC4824_03880).
2) 5,10-Methylenetetrahydrofolate <=> 5,10-Methenyltetrahydrofolate. 5,10-Methylenetetrahydrofolate + NADP+ <=> 5,10-Methenyltetrahydrofolate + NADPH (R01220, EC 1.5.1.5). Catalysed by methylenetetrahydrofolate dehydrogenase (NADP+) / methenyltetrahydrofolate cyclohydrolase: folD (NCTC4824_01761).
3) 5,10-Methenyltetrahydrofolate <=> 10-Formyltetrahydrofolate. 5,10-Methenyltetrahydrofolate + H2O <=> 10-Formyltetrahydrofolate + H+ (R01655, EC 3.5.4.9). Catalysed by methylenetetrahydrofolate dehydrogenase (NADP+) / methenyltetrahydrofolate cyclohydrolase: folD.
4) 10-Formyltetrahydrofolate => Tetrahydrofolate. Reaction R00943. No gene is listed for this step.

Adenine ribonucleotide biosynthesis, IMP => ADP,ATP (module M00049, partly present)
1) IMP => N6-(1,2-Dicarboxyethyl)-AMP. Reaction R01135. No gene is listed for this step.
2) N6-(1,2-Dicarboxyethyl)-AMP => AMP. Reaction R01083. No gene is listed for this step.
3) AMP => ADP. ATP + AMP <=> 2 ADP (R00127, EC 2.7.4.3). Catalysed by adenylate kinase: adk (NCTC4824_00161).
4) ADP => ATP. ATP + NDP <=> ADP + Nucleoside triphosphate (R00331, EC 2.7.4.6). Catalysed by nucleoside-diphosphate kinase: ndk.

Further reactions
2-Methoxy-6-all-trans-polyprenyl-1,4-benzoquinol => 5-Methoxy-2-methyl-3-(all-trans-polyprenyl)benzene-1,4-diol. S-Adenosyl-L-methionine + 2-Methoxy-6-all-trans-polyprenyl-1,4-benzoquinol <=> S-Adenosyl-L-homocysteine + 5-Methoxy-2-methyl-3-(all-trans-polyprenyl)benzene-1,4-diol (R09737, EC 2.1.1.201). Catalysed by demethylmenaquinone methyltransferase / 2-methoxy-6-polyprenyl-1,4-benzoquinol methylase: ubiE_1.
Cob(II)yrinate a,c diamide => Adenosyl cobyrinate a,c diamide. 2 ATP + 2 Cob(II)yrinate a,c diamide + [Reduced NADPH---hemoprotein reductase] <=> 2 Triphosphate + 2 Adenosyl cobyrinate a,c diamide + [Oxidized NADPH---hemoprotein reductase] (R12184, EC 2.5.1.17). Catalysed by cob(I)alamin adenosyltransferase: yvqK (NCTC4824_03121).
D-Fructose 6-phosphate => D-Mannose 6-phosphate. D-Mannose 6-phosphate <=> D-Fructose 6-phosphate (R00772, EC 5.3.1.8). Catalysed by mannose-6-phosphate isomerase: gmuF (NCTC4824_03607).
D-Glucose 1-phosphate => UDP-glucose. UTP + D-Glucose 1-phosphate <=> Diphosphate + UDP-glucose (R00289, EC 2.7.7.9). Catalysed by UTP--glucose-1-phosphate uridylyltransferase: gtaB (NCTC4824_01824).
2-Oxo-3-hydroxy-4-phosphobutanoate <=> O-Phospho-4-hydroxy-L-threonine. O-Phospho-4-hydroxy-L-threonine + 2-Oxoglutarate <=> 2-Oxo-3-hydroxy-4-phosphobutanoate + L-Glutamate (R05085, EC 2.6.1.52). Catalysed by phosphoserine aminotransferase: psa (NCTC4824_02219).
Thiamin monophosphate => Thiamine. Thiamin monophosphate + H2O <=> Thiamine + Orthophosphate (R02135, EC 3.1.3.1). Catalysed by alkaline phosphatase: phoA.
Thiamine => Thiamin diphosphate. ATP + Thiamine <=> AMP + Thiamin diphosphate (R00619, EC 2.7.6.2). Catalysed by thiamine pyrophosphokinase: thiN (NCTC4824_02708).
Dethiobiotin => Biotin. Dethiobiotin + Sulfur donor + 2 S-Adenosyl-L-methionine + 2 e- + 2 H+ <=> Biotin + 2 L-Methionine + 2 5'-Deoxyadenosine (R01078, EC 2.8.1.6). Catalysed by biotin synthase: bioB (NCTC4824_04044).
3-Aminopropanal => beta-Alanine. 3-Aminopropanal + NAD+ + H2O <=> beta-Alanine + NADH + H+ (R00904, EC 1.2.1.3). Catalysed by aldehyde dehydrogenase (NAD+): dhaS (NCTC4824_02110).
[Lipoyl-carrier protein E2]-N6-octanoyl-L-lysine => Enzyme N6-(dihydrolipoyl)lysine. [Lipoyl-carrier protein E2]-N6-octanoyl-L-lysine + [Fe-S] cluster scaffold protein carrying a [4Fe-4S]2+ cluster + 2 S-Adenosyl-L-methionine + 2 Reduced [2Fe-2S] ferredoxin + 8 H+ <=> Enzyme N6-(dihydrolipoyl)lysine + [Fe-S] cluster scaffold protein + 2 Hydrogen sulfide + 4 Fe2+ + 2 L-Methionine + 2 5'-Deoxyadenosine + 2 Oxidized [2Fe-2S] ferredoxin (R12423, EC 2.8.1.8). Catalysed by lipoyl synthase: lipA.
D-Ribose 5-phosphate + D-Glyceraldehyde 3-phosphate + L-Glutamine => Pyridoxal phosphate. D-Ribose 5-phosphate + D-Glyceraldehyde 3-phosphate + L-Glutamine <=> Pyridoxal phosphate + L-Glutamate + 3 H2O + Orthophosphate (R10089, EC 4.3.3.6). Catalysed by pyridoxal 5'-phosphate synthase pdxS subunit: pdxS (NCTC4824_00018); pyridoxal 5'-phosphate synthase pdxT subunit: pdxT (NCTC4824_00019).
4-Amino-4-deoxychorismate => 4-Aminobenzoate. 4-Amino-4-deoxychorismate <=> 4-Aminobenzoate + Pyruvate (R05553, EC 4.1.3.38). Catalysed by 4-amino-4-deoxychorismate lyase: ilvE_2 (NCTC4824_01255).
Phylloquinone => Phylloquinol. Phylloquinone + NADH + H+ <=> Phylloquinol + NAD+ (R03816, EC 1.6.5.2). Catalysed by NAD(P)H dehydrogenase (quinone): wrbA_1 (NCTC4824_02513), wrbA_2 (NCTC4824_03451).
Heme => Heme O. Heme + H2O + trans,trans-Farnesyl diphosphate <=> Heme O + Diphosphate (R07411, EC 2.5.1.141). Catalysed by heme o synthase: ctaB2 (NCTC4824_01335), ctaB (NCTC4824_02794).
Heme O => Heme A. Heme O + H2O + 2 Acceptor <=> Heme A + 2 Reduced acceptor (R07412, EC 1.17.99.9). Catalysed by heme a synthase: ctaA (NCTC4824_02795).
GTP => 7,8-Dihydroneopterin 3'-triphosphate. GTP + H2O <=> 7,8-Dihydroneopterin 3'-triphosphate + Formate (R00424, EC 3.5.4.16). Catalysed by GTP cyclohydrolase IA: folE.
7,8-Dihydroneopterin 3'-triphosphate => 6-Pyruvoyltetrahydropterin. 7,8-Dihydroneopterin 3'-triphosphate <=> 6-Pyruvoyltetrahydropterin + Triphosphate (R04286, EC 4.2.3.12). Catalysed by 6-pyruvoyltetrahydropterin/6-carboxytetrahydropterin synthase: queD (NCTC4824_01075).
4-Methyl-5-(2-phosphooxyethyl)thiazole + 4-Amino-5-hydroxymethyl-2-methylpyrimidine diphosphate => Thiamin monophosphate. 4-Amino-5-hydroxymethyl-2-methylpyrimidine diphosphate + 4-Methyl-5-(2-phosphooxyethyl)thiazole <=> Diphosphate + Thiamin monophosphate (R03223, EC 2.5.1.3). Catalysed by thiamine-phosphate pyrophosphorylase: thiE.
Menaquinone => Menaquinol. Menaquinone + H+ + NADH <=> Menaquinol + NAD+ (R02964, EC 1.6.5.2). Catalysed by NAD(P)H dehydrogenase (quinone): wrbA_1, wrbA_2.
NAD+ => NADP+. ATP + NAD+ <=> ADP + NADP+ (R00104, EC 2.7.1.23). Catalysed by NAD+ kinase: ppnK_1 (NCTC4824_01366), ppnK_2 (NCTC4824_02967).
Dihydrofolate <=> Folate. Dihydrofolate + NAD+ <=> Folate + NADH + H+ (R02235, EC 1.5.1.3). Catalysed by dihydrofolate reductase: dfrD.
Folate => Tetrahydrofolate. Tetrahydrofolate + 2 NAD+ <=> Folate + 2 NADH + 2 H+ (R00937, EC 1.5.1.3). Catalysed by dihydrofolate reductase: dfrD.
Tetrahydrofolate <=> THF-L-glutamate. ATP + Tetrahydrofolate + L-Glutamate <=> ADP + Orthophosphate + THF-L-glutamate (R00942, EC 6.3.2.17). Catalysed by dihydrofolate synthase / folylpolyglutamate synthase: fgs.
Folate => Tetrahydrofolate. Tetrahydrofolate + 2 NADP+ <=> Folate + 2 NADPH + 2 H+ (R00940, EC 1.5.1.3). Catalysed by dihydrofolate reductase: dfrD.
Dihydrofolate <=> Folate. Dihydrofolate + NADP+ <=> Folate + NADPH + H+ (R02236, EC 1.5.1.3). Catalysed by dihydrofolate reductase: dfrD.
Thiamine => 5-(2-Hydroxyethyl)-4-methylthiazole + 4-Amino-5-hydroxymethyl-2-methylpyrimidine. Thiamine + H2O <=> 4-Amino-5-hydroxymethyl-2-methylpyrimidine + 5-(2-Hydroxyethyl)-4-methylthiazole + H+ (R02133, EC 3.5.99.2). Catalysed by thiaminase (transcriptional activator TenA): tenA (NCTC4824_02198).
4-Amino-5-hydroxymethyl-2-methylpyrimidine => 4-Amino-2-methyl-5-(phosphooxymethyl)pyrimidine. ATP + 4-Amino-5-hydroxymethyl-2-methylpyrimidine <=> ADP + 4-Amino-2-methyl-5-(phosphooxymethyl)pyrimidine (R03471, EC 2.7.1.49). Catalysed by hydroxymethylpyrimidine/phosphomethylpyrimidine kinase: thiD_1.
5-(2-Hydroxyethyl)-4-methylthiazole => 4-Methyl-5-(2-phosphooxyethyl)thiazole. ATP + 5-(2-Hydroxyethyl)-4-methylthiazole <=> ADP + 4-Methyl-5-(2-phosphooxyethyl)thiazole (R04448, EC 2.7.1.50). Catalysed by hydroxyethylthiazole kinase: thiM (NCTC4824_02204).
Enzyme N6-(dihydrolipoyl)lysine <=> Enzyme N6-(lipoyl)lysine. Enzyme N6-(dihydrolipoyl)lysine + NAD+ <=> Enzyme N6-(lipoyl)lysine + NADH + H+ (R07618, EC 1.8.1.4). Catalysed by dihydrolipoyl dehydrogenase: bfmBC (NCTC4824_01776), pdhD (NCTC4824_02811).
Pyridoxal <=> Pyridoxal phosphate. ATP + Pyridoxal <=> ADP + Pyridoxal phosphate (R00174, EC 2.7.1.35). Catalysed by pyridoxine kinase: thiD_2 (NCTC4824_03945).
L-Methionine => S-Adenosyl-L-methionine. Orthophosphate + Diphosphate + S-Adenosyl-L-methionine <=> ATP + L-Methionine + H2O (R00177, EC 2.5.1.6). Catalysed by S-adenosylmethionine synthetase: metK (NCTC4824_03180).
Cob(I)alamin => Cobamide coenzyme. ATP + Cob(I)alamin <=> Triphosphate + Cobamide coenzyme (R01492, EC 2.5.1.17). Catalysed by cob(I)alamin adenosyltransferase: yvqK.
Pyridoxine <=> Pyridoxine phosphate. ATP + Pyridoxine <=> ADP + Pyridoxine phosphate (R01909, EC 2.7.1.35). Catalysed by pyridoxine kinase: thiD_2.
L-Cysteine => [Enzyme]-S-sulfanylcysteine. [Enzyme]-cysteine + L-Cysteine <=> [Enzyme]-S-sulfanylcysteine + L-Alanine (R07460, EC 2.8.1.7). Catalysed by cysteine desulfurase: iscS_1 (NCTC4824_01361), iscS_2 (NCTC4824_01593), nifS (NCTC4824_02215).
Octanoic acid => [Lipoyl-carrier protein E2]-N6-octanoyl-L-lysine. ATP + Octanoic acid + Lipoyl-carrier protein E2 <=> [Lipoyl-carrier protein E2]-N6-octanoyl-L-lysine + AMP + Diphosphate (R12429, EC 6.3.1.20). Catalysed by lipoate---protein ligase: lplJ (NCTC4824_03014).
7,8-Dihydrobiopterin => Tetrahydrobiopterin. Tetrahydrobiopterin + NADP+ <=> 7,8-Dihydrobiopterin + NADPH + H+ (R11765, EC 1.5.1.3). Catalysed by dihydrofolate reductase: dfrD.
THF-polyglutamate <=> THF-polyglutamate. ATP + THF-polyglutamate(n) + L-Glutamate <=> ADP + Orthophosphate + THF-polyglutamate(n+1) (R04241, EC 6.3.2.17). Catalysed by dihydrofolate synthase / folylpolyglutamate synthase: fgs.

Modules complete in this genome
Tetrahydrofolate biosynthesis, GTP => THF (M00126)
Pyrimidine ribonucleotide biosynthesis, UMP => UDP/UTP,CDP/CTP (M00052)
NAD biosynthesis, aspartate => quinolinate => NAD (M00115)
Menaquinone biosynthesis, chorismate (+ polyprenyl-PP) => menaquinol (M00116)
Pantothenate biosynthesis, valine/L-aspartate => pantothenate (M00119)
Coenzyme A biosynthesis, pantothenate => CoA (M00120)
Siroheme biosynthesis, glutamyl-tRNA => siroheme (M00846)
Lipoic acid biosynthesis, animals and bacteria, octanoyl-ACP => dihydrolipoyl-H => dihydrolipoyl-E2 (M00883)
Heme biosynthesis, bacteria, glutamyl-tRNA => coproporphyrin III => heme (M00926)
Pyridoxal phosphate biosynthesis, R5P + glyceraldehyde-3P + glutamine => pyridoxal-P (M00916)
